One subsystem of AGORA2 Escherichia coli DEC8B, a genome-scale metabolic model of Escherichia coli DEC8B, version 2.01: 17 reactions and 29 genes.

1. N-Acetylneuraminate lyase, EC 4.1.3.3
   N-acetylneuraminate => N-acetyl-D-mannosamine + Pyruvate  (cytosol)
   Genes: (ECDEC8B_RS14260 or WP_000224716.1) or (ECDEC8B_RS14260 or WP_000224716.1)

2. N-Acetyl-D-Mannosamine Kinase, EC 2.7.1.60
   N-acetyl-D-mannosamine + ATP => N-acetyl-D-mannosamine 6-phosphate(2-) + ADP + proton  (cytosol)
   Genes: ECDEC8B_RS14245 or WP_000209021.1

3. N-acetylmannosamine 6-phosphate epimerase, EC 5.1.3.9
   N-acetyl-D-mannosamine 6-phosphate(2-) <=> N-acetyl-D-glucosamine 6-phosphate(2-)  (cytosol)
   Genes: ECDEC8B_RS14250

4. Phosphoacetylglucosamine Mutase, EC 5.4.2.3
   N-acetyl-D-glucosamine 6-phosphate(2-) <=> N-Acetyl-D-glucosamine 1-phosphate  (cytosol)
   Genes: ECDEC8B_RS00725 or WP_000090578.1 or WP_000816471.1

5. UDP-N-Acetylglucosamine Diphosphorylase, EC 2.7.7.23
   N-Acetyl-D-glucosamine 1-phosphate + proton + UTP => Diphosphate + UDP-N-acetyl-alpha-D-glucosamine(2-)  (cytosol)
   Genes: 868171.3.4670_5_4.peg

6. UDP-N-acetylglucosamine 2-epimerase, EC 5.1.3.14
   UDP-N-acetyl-alpha-D-glucosamine(2-) <=> UDP-N-acetyl-D-mannosamine  (cytosol)
   Genes: WP_000866672.1 or ECDEC8B_RS03670

7. UDP-N-acetyl-D-mannosamine oxidoreductase, EC 1.1.1.336
   Water + 2 Nicotinamide adenine dinucleotide + UDP-N-acetyl-D-mannosamine => 3 proton + 2 Nicotinamide adenine dinucleotide - reduced + UDP-N-acetyl-D-mannosaminouronate  (cytosol)
   Genes: WP_000006625.1 or ECDEC8B_RS03665

8. UDP-N-acetyl-D-glucosamine 2-epimerase (Hydrolysis), EC 3.2.1.183, 5.1.3.14, 5.1.3.7
   Water + UDP-N-acetyl-alpha-D-glucosamine(2-) <=> N-acetyl-D-mannosamine + proton + UDP  (cytosol)
   Genes: WP_000866672.1 or ECDEC8B_RS03670

9. N-Acetyl-D-mannosamine 6-phosphate hydrolase
   N-acetyl-D-mannosamine + hydrogenphosphate <=> N-acetyl-D-mannosamine 6-phosphate(2-) + Water  (cytosol)
   Genes: WP_001344715.1

10. UDP-N-Acetylglucosamine 4-Epimerase, EC 5.1.3.7
   UDP-N-acetyl-alpha-D-glucosamine(2-) <=> UDP-N-acetyl-D-galactosamine(2-)  (cytosol)
   Genes: ECDEC8B_RS21195 or (WP_001265438.1 or ECDEC8B_RS21195)

11. UDP-N-acetylglucosamine acyltransferase, EC 2.3.1.129
   (R)-3-Hydroxytetradecanoyl-[acyl-carrier protein] + UDP-N-acetyl-alpha-D-glucosamine(2-) <=> acyl carrier protein + UDP-3-O-(3-hydroxytetradecanoyl)-N-acetylglucosamine  (cytosol)
   Genes: WP_000565966.1 or ECDEC8B_RS23875

12. UDP-N-acetylglucosamine 1-carboxyvinyltransferase (EC 2.5.1.7)
   Phosphoenolpyruvate + UDP-N-acetyl-alpha-D-glucosamine(2-) <=> hydrogenphosphate + UDP-N-acetyl-3-O-(1-carboxyvinyl)-D-glucosamine  (cytosol)
   Genes: WP_000357259.1 or ECDEC8B_RS14115

13. N-Acetylglucosamine-6-Phosphate Deacetylase, EC 3.5.1.25
   N-acetyl-D-glucosamine 6-phosphate(2-) + Water => Acetate + D-Glucosamine 6-phosphate  (cytosol)
   Genes: WP_001324786.1 or ECDEC8B_RS21565 or WP_000271153.1

14. Glucosamine-6-Phosphate Deaminase, EC 3.5.99.6
   D-Glucosamine 6-phosphate + Water => D-Fructose 6-phosphate + Ammonium  (cytosol)
   Genes: WP_000766899.1 or WP_001237072.1 or ECDEC8B_RS21560

15. Glutamine-Fructose-6-Phosphate Transaminase, EC 2.6.1.16
   D-Fructose 6-phosphate + L-glutamine => D-Glucosamine 6-phosphate + L-glutamate  (cytosol)
   Genes: 868171.3.4669.peg

16. UDPglucosamine 4-epimerase
   UDP-glucosamine <=> UDP-galactosamine  (cytosol)
   Genes: ECDEC8B_RS21195 or WP_001265438.1

17. Hexokinase (D-Glucosamine:ATP), EC 2.7.1.1, 2.7.1.8
   ATP + D-Glucosamine => ADP + D-Glucosamine 6-phosphate + proton  (cytosol)
   Genes: WP_001208141.1 or ECDEC8B_RS11915

Genes: ECDEC8B_RS00725, WP_000090578.1, WP_000816471.1, ECDEC8B_RS14260, WP_000224716.1, WP_001324786.1, ECDEC8B_RS21565, WP_000271153.1, ECDEC8B_RS14250, ECDEC8B_RS14245, WP_000209021.1, WP_001344715.1, ECDEC8B_RS21195, WP_001265438.1, WP_000766899.1, WP_001237072.1, ECDEC8B_RS21560, 868171.3.4669.peg, WP_001208141.1, ECDEC8B_RS11915, WP_000006625.1, ECDEC8B_RS03665, WP_000866672.1, ECDEC8B_RS03670, WP_000565966.1, ECDEC8B_RS23875, WP_000357259.1, ECDEC8B_RS14115, 868171.3.4670_5_4.peg

Subsystem: Aminosugar metabolism